Transport reactions in Homo sapiens (part 17 of 21)
Subsystem of blankName (saracardoso/Metabolic_Models), a genome-scale metabolic model of Homo sapiens. It holds 4034 reactions and 586 genes.

3183. Transport of Suberyl Carnitine
   Suberyl Carnitine [extracellular] <=> Suberyl Carnitine [cytosol]

3184. Transport of Lauroyl Carnitine
   Lauroyl Carnitine [extracellular] => Lauroyl Carnitine [cytosol] Closed in the default model.

3185. Transport of Dodecenoyl Carnitine
   Dodecenoyl Carnitine [extracellular] => Dodecenoyl Carnitine [cytosol] Closed in the default model.

3186. Transport of Decadienoyl Carnitine
   Decadienoyl Carnitine [extracellular] => Decadienoyl Carnitine [cytosol] Closed in the default model.

3187. Transport of Isovaleryl Carnitine
   Isovaleryl Carnitine [extracellular] <=> Isovaleryl Carnitine [cytosol]

3188. Transport of Tetradecadienoyl Carnitine
   Tetradecadienoyl Carnitine [extracellular] => Tetradecadienoyl Carnitine [cytosol] Closed in the default model.

3189. Transport of Tetradecenoyl Carnitine
   Tetradecenoyl Carnitine [extracellular] => Tetradecenoyl Carnitine [cytosol] Closed in the default model.

3190. Intracellular Transport for Benzoyl-Glycine
   hippurate [mitochondria] <=> hippurate [cytosol]

3191. Transport of Hippurate (Benzoylglycine), Extracellular
   hippurate [cytosol] <=> hippurate [extracellular]

3192. Transport of Phenylacetylglycine, Mitochondrial
   phenylacetylglycine [mitochondria] => phenylacetylglycine [cytosol] Closed in the default model.

3193. Transport of phenylacetylglycine
   phenylacetylglycine [cytosol] => phenylacetylglycine [extracellular]
   Evidence: PMID 19072164 Closed in the default model.

3194. Transport of Hexanoate (N-C6:0), Mitochondrial
   Hexanoate (N-C6:0) [mitochondria] => Hexanoate (N-C6:0) [cytosol] Closed in the default model.

3195. Transport of Hexanoate (N-C6:0), Extracellular
   Hexanoate (N-C6:0) [cytosol] <=> Hexanoate (N-C6:0) [extracellular]

3196. Transport of Hexanoate (N-C6:0), Peroxisome
   Hexanoate (N-C6:0) [peroxisome] => Hexanoate (N-C6:0) [cytosol] Closed in the default model.

3197. Intracellular Transport of Pacald
   phenylacetaldehyde [cytosol] => phenylacetaldehyde [mitochondria] Closed in the default model.

3198. Transport of Homocystine
   L-Homocystine [cytosol] <=> L-Homocystine [extracellular]

3199. 3-Methoxytyramine Secretion via Secretory Vesicle (ATP Driven)
   3 3-methoxytyramine [cytosol] + 2 ATP [cytosol] + 2 H2O [cytosol] => 2 ADP [cytosol] + 2 H+ [cytosol] + 2 Pi [cytosol] + 3 3-methoxytyramine [extracellular]
   Evidence: PMID 21749716

3200. Homocysteine Transport, Extracellular
   homocysteine [extracellular] <=> homocysteine [cytosol]
   Evidence: PMID 21749716

3201. Proton Diffusion
   H+ [extracellular] => H+ [cytosol]
   Evidence: PMID 21749716 Closed in the default model.

3202. Thiamine Monophosphate Transport (Passive - Red Blood Cell)
   thiamin-P [extracellular] => thiamin-P [cytosol]
   Evidence: PMID 21749716 Closed in the default model.

3203. Core4 (Mucin O-Glycan) Export
   core 4 [Golgi apparatus] => core 4 [extracellular]
   Evidence: PMID 25901891 Closed in the default model.

3204. Core5 (Mucin O-Glycan) Export
   core 5 [Golgi apparatus] => core 5 [extracellular]
   Evidence: PMID 25901891 Closed in the default model.

3205. Core7 (Mucin O-Glycan) Export
   core 7 [Golgi apparatus] => core 7 [extracellular]
   Evidence: PMID 25901891 Closed in the default model.

3206. Core8 (Mucin O-Glycan) Export
   core 8 [Golgi apparatus] => core 8 [extracellular]
   Evidence: PMID 25901891 Closed in the default model.

3207. Dst_Antigen (Mucin O-Glycan) Export
   disialyl-T antigen [Golgi apparatus] => disialyl-T antigen [extracellular]
   Evidence: PMID 25901891

3208. De-Fuc Form of Pa6 (W/O Peptide Linkage) Transport, Lysosome to Extracellular
   de-Fuc form of PA6 (wo peptide linkage) [extracellular] <=> de-Fuc form of PA6 (wo peptide linkage) [cytosol]
   Evidence: PMID 25901891

3209. Stn_Antigen (Mucin O-Glycan) Export
   sialyl-Tn antigen [Golgi apparatus] => sialyl-Tn antigen [extracellular]
   Evidence: PMID 25901891

3210. Transport of F1Alpha, Lysosomal, EC 6.2.1.2
   F1alpha [extracellular] <=> F1alpha [lysosome]

3211. Transport of F1Alpha, Golgi Apparatus
   F1alpha [extracellular] => F1alpha [Golgi apparatus] Closed in the default model.

3212. MAR08259
   F1alpha [Golgi apparatus] => F1alpha [lysosome] Closed in the default model.

3213. Transport of gncore  1, Golgi Apparatus
   glcnac-alpha-1,4-core 1 [Golgi apparatus] => glcnac-alpha-1,4-core 1 [cytosol] Closed in the default model.

3214. Extracellular Transport of gncore  1
   glcnac-alpha-1,4-core 1 [cytosol] => glcnac-alpha-1,4-core 1 [extracellular] Closed in the default model.

3215. Transport of 3-(4-Hydroxyphenyl)Lactate, Mitochondrial
   4-hydroxyphenyllactate [cytosol] + H+ [cytosol] => H+ [mitochondria] + 4-hydroxyphenyllactate [mitochondria] Closed in the default model.

3216. Transport of 3-Hydroxy-Isobutyrate, Mitochondrial
   3-hydroxyisobutyrate [mitochondria] => 3-hydroxyisobutyrate [cytosol]

3217. Transport of 3-Hydroxy-2-Methylpropanoate, Diffusion, EC 3.1.1.4
   3-hydroxyisobutyrate [cytosol] <=> 3-hydroxyisobutyrate [extracellular]

3218. Transport of 3-Hydroxypropionate, Mitochondrial
   hydracrylate [cytosol] <=> hydracrylate [mitochondria]

3219. Transport of N-Acetyl-L-Glutamate, Mitochondrial, EC 6.2.1.2
   N-acetyl-L-glutamate [cytosol] => N-acetyl-L-glutamate [mitochondria] Closed in the default model.

3220. Transport of L-Homoserine, Mitochondrial
   homoserine [mitochondria] => homoserine [cytosol] Closed in the default model.

3221. Transport of Phosphatidyl Glycerol Phosphate, Mitochondrial, EC 6.2.1.2
   PGP-CL pool [mitochondria] <=> PGP-CL pool [cytosol]

3222. Transport of O-Methylhippurate, Extracellular
   O-methylhippurate [cytosol] => O-methylhippurate [extracellular]
   Evidence: PMID 4436409 Closed in the default model.

3223. Transport of Prostaglandin E2, Mitochondrial
   prostaglandin E2 [mitochondria] => prostaglandin E2 [cytosol] Closed in the default model.

3224. Transport of 5Alpha-Cholest-7-En-3Beta-Ol, Endoplasmatic Reticulum
   lathosterol [cytosol] <=> lathosterol [endoplasmic reticulum]

3225. Transport of Phosphatidylglycerol, Endoplasmatic Reticulum
   PG-CL pool [mitochondria] <=> PG-CL pool [cytosol]

3226. Phosphatidylglycerol Transport, EC 3.1.3.18
   PG-CL pool [extracellular] <=> PG-CL pool [cytosol]
   Evidence: PMID 2164460, 6290284

3227. Phosphatidylglycerol Transport by ABCa3
   ATP [cytosol] + H2O [cytosol] + PG-CL pool [cytosol] => ADP [cytosol] + H+ [cytosol] + Pi [cytosol] + PG-CL pool [extracellular]
   Genes: ABCA3 Closed in the default model.

3228. Transport of Phosphorylase-Limit Dextrin
   glycogenin G4G4 [cytosol] => glycogenin G4G4 [extracellular] Closed in the default model.

3229. Transport of 3Alpha, 7Alpha-Dihydroxy-5Beta-Cholestanate, Active Transport
   3alpha,7alpha-dihydroxy-5beta-cholestanate [cytosol] + ATP [cytosol] + H2O [cytosol] => ADP [cytosol] + H+ [cytosol] + Pi [cytosol] + 3alpha,7alpha-dihydroxy-5beta-cholestanate [extracellular]
   Genes: ABCB11 or ABCC3 or ABCC11
   Evidence: PMID 19498215

3230. Transport of 3Alpha, 7Alpha-Dihydroxy-5Beta-Cholestanate, Sodium Symport
   3alpha,7alpha-dihydroxy-5beta-cholestanate [cytosol] + Na+ [cytosol] <=> Na+ [extracellular] + 3alpha,7alpha-dihydroxy-5beta-cholestanate [extracellular]
   Genes: SLC10A1
   Evidence: PMID 19498215

3231. Transport of 3Alpha, 7Alpha, 12Alpha-Trihydroxy-5Beta-Cholestanoate, Active Transport
   3alpha,7alpha,12alpha-trihydroxy-5beta-cholestanate [cytosol] + ATP [cytosol] + H2O [cytosol] => ADP [cytosol] + H+ [cytosol] + Pi [cytosol] + 3alpha,7alpha,12alpha-trihydroxy-5beta-cholestanate [extracellular]
   Genes: ABCB11 or ABCC3 or ABCC11
   Evidence: PMID 19498215

3232. Transport of 3Alpha, 7Alpha, 12Alpha-Trihydroxy-5Beta-Cholestanoate, Sodium Symport
   3alpha,7alpha,12alpha-trihydroxy-5beta-cholestanate [cytosol] + Na+ [cytosol] <=> Na+ [extracellular] + 3alpha,7alpha,12alpha-trihydroxy-5beta-cholestanate [extracellular]
   Genes: SLC10A1
   Evidence: PMID 19498215

3233. Transport of 5Beta-Cholestane-3Alpha, 7Alpha, 26-Triol, Active Transport
   5beta-cholestane-3alpha,7alpha,26-triol [cytosol] + ATP [cytosol] + H2O [cytosol] => ADP [cytosol] + H+ [cytosol] + Pi [cytosol] + 5beta-cholestane-3alpha,7alpha,26-triol [extracellular]
   Genes: ABCB11 or ABCC3 or ABCC11
   Evidence: PMID 19498215

3234. Transport of 5Beta-Cholestane-3Alpha, 7Alpha, 26-Triol, Sodium Symport
   5beta-cholestane-3alpha,7alpha,26-triol [cytosol] + Na+ [cytosol] <=> Na+ [extracellular] + 5beta-cholestane-3alpha,7alpha,26-triol [extracellular]
   Genes: SLC10A1
   Evidence: PMID 19498215

3235. Transport of 7-Ketolithocholate, Active Transport
   ATP [cytosol] + H2O [cytosol] + 7-Ketolithocholate [cytosol] => ADP [cytosol] + H+ [cytosol] + Pi [cytosol] + 7-Ketolithocholate [extracellular]
   Genes: ABCB11 or ABCC3 or ABCC11
   Evidence: PMID 19498215

3236. Transport of 7-Ketolithocholate, Sodium Symport
   Na+ [cytosol] + 7-Ketolithocholate [cytosol] <=> Na+ [extracellular] + 7-Ketolithocholate [extracellular]
   Genes: SLC10A1
   Evidence: PMID 19498215

3237. Transport of Glycylleucine by the Apical Pept1 Amino Acid Transporters
   H+ [extracellular] + Glycylleucine [extracellular] => H+ [cytosol] + Glycylleucine [cytosol]
   Genes: SLC15A1
   Evidence: PMID 7858848, 14965252, 14977407, 10330047 Closed in the default model.

3238. Hydrolysis of Glycylleucine
   H2O + Glycylleucine => glycine + leucine  (cytosol)
   Genes: DPEP1 or CNDP2
   Evidence: PMID 4074331, 964683 Closed in the default model.

3239. Transport of Phenylpyruvate via Proton Symport
   H+ [extracellular] + phenylpyruvate [extracellular] <=> H+ [cytosol] + phenylpyruvate [cytosol]
   Genes: SLC16A7 or SLC16A3 or SLC16A1
   Evidence: PMID 4418160

3240. Transport of Phenylpyruvate via Proton Symport, Mitochondrial
   H+ [mitochondria] + phenylpyruvate [mitochondria] <=> H+ [cytosol] + phenylpyruvate [cytosol]
   Genes: MPC1 and MPC2
   Evidence: PMID 22883228, 25748677

3241. Transport 3-Methoxy-4-Hydroxymandelate, Extracellular
   vanillylmandelate [cytosol] => vanillylmandelate [extracellular]
   Evidence: PMID 15317907

3242. Transport of Glyoxylate, Extracellular
   glyoxalate [cytosol] => glyoxalate [extracellular]
   Evidence: PMID 17055076, 23966945

3243. 2-Methylbutyrylglycine Transport, Mitochondrial
   2-methylbutyrylglycine [mitochondria] => 2-methylbutyrylglycine [cytosol] Closed in the default model.

3244. 3-Methyl-Crotonyl-Glycine Transport, Mitochondrial
   3-methylcrotonoylglycine [mitochondria] => 3-methylcrotonoylglycine [cytosol] Closed in the default model.

3245. Isovalerylglycine Transport, Mitochondrial
   isovalerylglycine [mitochondria] => isovalerylglycine [cytosol]

3246. Transport of N-Acetyl-Tyrosine into Cytosol
   N-Acetyl-Tyrosine [mitochondria] => N-Acetyl-Tyrosine [cytosol]
   Evidence: PMID 7705801, 2507878, 11005799 Closed in the default model.

3247. Secretion of N-Acetyl-Tyrosine
   N-Acetyl-Tyrosine [cytosol] => N-Acetyl-Tyrosine [extracellular]
   Evidence: PMID 7705801, 2507878, 11005799 Closed in the default model.

3248. Transport of Succinylacetone
   Succinylacetone [cytosol] => Succinylacetone [extracellular]

3249. Transport of Acetyl-Vanilalanine
   N-Acetylvanilalanine [mitochondria] => N-Acetylvanilalanine [cytosol] Closed in the default model.

3250. Secretion of Acetyl-Vanilalanine
   N-Acetylvanilalanine [cytosol] => N-Acetylvanilalanine [extracellular] Closed in the default model.

3251. Secretion of Vanil-Lactate
   Vanil-Lactate [cytosol] => Vanil-Lactate [extracellular] Closed in the default model.

3252. Transport of 2-Hydroxy-3-Methyl-Valerate
   2-Hydroxy-3-Methyl-Valerate [cytosol] => 2-Hydroxy-3-Methyl-Valerate [extracellular] Closed in the default model.

3253. Transport of 2-Hydroxy-Isovalerate
   2-Hydroxy-Isovalerate [cytosol] <=> 2-Hydroxy-Isovalerate [extracellular]

3254. Transport of 2-Methyl-3-Hydroxy-Butyrate, Mitochondrial
   2-Methyl-3-Hydroxy-Butyrate [mitochondria] => 2-Methyl-3-Hydroxy-Butyrate [cytosol] Closed in the default model.

3255. Transport of 2-Methyl-3-Hydroxy-Butyrate, Extracellular
   2-Methyl-3-Hydroxy-Butyrate [cytosol] => 2-Methyl-3-Hydroxy-Butyrate [extracellular] Closed in the default model.

3256. Transport of 2-Methyl-3-Oxo-Valerate, Mitochondrial
   2-Methyl-3-Oxo-Valerate [mitochondria] => 2-Methyl-3-Oxo-Valerate [cytosol]

3257. Transport of 2-Methyl-3-Hydroxy-Valerate
   2-Methyl-3-Hydroxy-Valerate [cytosol] => 2-Methyl-3-Hydroxy-Valerate [extracellular]

3258. Transport of 3-Hydroxy-3-Methyl-Glutarate
   3-Hydroxy-3-Methyl-Glutarate [cytosol] => 3-Hydroxy-3-Methyl-Glutarate [extracellular]

3259. Transport of 3-Methyl-Glutaconate, Mitochondrial
   3-Methyl-Glutaconate [mitochondria] => 3-Methyl-Glutaconate [cytosol] Closed in the default model.

3260. Transport of 3-Methyl-Glutaconate, Extracellular
   3-Methyl-Glutaconate [cytosol] => 3-Methyl-Glutaconate [extracellular] Closed in the default model.

3261. Transport of 3-Methyl-Glutarate
   3-Methyl-Glutarate [cytosol] => 3-Methyl-Glutarate [extracellular] Closed in the default model.

3262. Transport of Propionyl-Glycine, Mitochondrial
   Propionyl-Glycine [mitochondria] => Propionyl-Glycine [cytosol] Closed in the default model.

3263. Transport of Propionyl-Glycine, Extracellular
   Propionyl-Glycine [cytosol] => Propionyl-Glycine [extracellular] Closed in the default model.

3264. Transport of Mevalonate-Lactone
   Mevalonate-Lactone [cytosol] => Mevalonate-Lactone [extracellular]
   Evidence: PMID 11522061 Closed in the default model.

3265. Transport of Tiglylglycine, Mitochondrial
   Tiglyl Glycine [mitochondria] => Tiglyl Glycine [cytosol] Closed in the default model.

3266. Transport of Tiglylglycine, Extracellular
   Tiglyl Glycine [cytosol] => Tiglyl Glycine [extracellular] Closed in the default model.

3267. Transport of 3-Hydroxy-Glutarate, Mitochondrial
   3-Hydroxy-Glutarate [mitochondria] => 3-Hydroxy-Glutarate [cytosol]
   Evidence: PMID 16573641, 18348873, 16111821

3268. Transport of 3-Hydroxy-Glutarate, Extracellular
   3-Hydroxy-Glutarate [cytosol] => 3-Hydroxy-Glutarate [extracellular]
   Evidence: PMID 16573641, 18348873, 16111821 Closed in the default model.

3269. Transport of Glutaconate, Mitochondrial
   Glutaconate [mitochondria] => Glutaconate [cytosol]
   Evidence: PMID 15922108 Closed in the default model.

3270. Transport of Glutaconate, Extracellular
   Glutaconate [cytosol] => Glutaconate [extracellular]
   Evidence: PMID 15922108 Closed in the default model.

3271. Transport of 3-Hydroxy-Isovalerate, Mitochondrial
   3-Hydroxyisovaleric Acid [mitochondria] => 3-Hydroxyisovaleric Acid [cytosol]
   Evidence: PMID 4684367, 7116632 Closed in the default model.

3272. Transport of 3-Hydroxy-Isovalerate, Extracellular
   3-Hydroxyisovaleric Acid [cytosol] => 3-Hydroxyisovaleric Acid [extracellular]
   Evidence: PMID 4684367, 7116632 Closed in the default model.

3273. Transport of 3-Hydroxy-Adipate, Peroxisomal
   3-Hydroxy-Adipate [peroxisome] => 3-Hydroxy-Adipate [cytosol]
   Evidence: PMID 2739576

3274. Transport of 3-Hydroxy-Adipate, Extracellular
   3-Hydroxy-Adipate [cytosol] => 3-Hydroxy-Adipate [extracellular]
   Evidence: PMID 2739576

3275. Transportof 3-Hydroxy-Sebacic Acid, Peroxisomal
   3-Hydroxy-Sebacic Acid [peroxisome] => 3-Hydroxy-Sebacic Acid [cytosol]
   Evidence: PMID 8295400, 14708889, 1444166

3276. Transport of 3-Hydroxy-Sebacic Acid, Extracellular, EC 2.3.1.1
   3-Hydroxy-Sebacic Acid [cytosol] => 3-Hydroxy-Sebacic Acid [extracellular]
   Evidence: PMID 8295400, 14708889, 1444166

3277. Transport of 3-Hydoxy-Suberic Acid, Peroxisomal
   3-Hydoxy-Suberic Acid [peroxisome] => 3-Hydoxy-Suberic Acid [cytosol]
   Evidence: PMID 2001377

3278. Transport of 3-Hydoxy-Suberic Acid, Extracellular
   3-Hydoxy-Suberic Acid [cytosol] => 3-Hydoxy-Suberic Acid [extracellular]
   Evidence: PMID 2001377

3279. Transport of 5-Hydroxy-Hexanoate, Extracellular, EC 2.6.1.2
   5-Hydroxyhexanoic Acid [cytosol] => 5-Hydroxyhexanoic Acid [extracellular]
   Evidence: PMID 8371066 Closed in the default model.

3280. Transport of 7-Hydroxy-Octanoate, Extracellular
   7-Hydroxy-Octanoate [cytosol] => 7-Hydroxy-Octanoate [extracellular]
   Evidence: PMID 8799296, 2094705 Closed in the default model.

3281. Transport of Ethylmalonic Acid
   Ethylmalonic Acid [cytosol] => Ethylmalonic Acid [extracellular]
   Evidence: PMID 500826, 8283379, 22133302, 8725270 Closed in the default model.

3282. Transport of Hexanoyl-Glycine
   Hexanoyl-Glycine [cytosol] => Hexanoyl-Glycine [extracellular]
   Evidence: PMID 500826, 8283379, 22133302, 8725270 Closed in the default model.

3283. Transport of Methyl-Succinate
   Methyl-Succinate [cytosol] => Methyl-Succinate [extracellular]
   Evidence: PMID 8799296, 2094705 Closed in the default model.

3284. Transport of Suberyl-Glycine
   Suberyl-Glycine [cytosol] => Suberyl-Glycine [extracellular]
   Evidence: PMID 2775902, 947635 Closed in the default model.

3285. Transport of 4-Hydroxy-Butyrate, Mitochondrial
   4-Hydroxy-Butyrate [mitochondria] => 4-Hydroxy-Butyrate [cytosol]
   Evidence: PMID 9553943, 3126356

3286. Transport of 4-Hydroxy-Butyrate, Extracellular
   4-Hydroxy-Butyrate [cytosol] => 4-Hydroxy-Butyrate [extracellular]
   Evidence: PMID 9553943, 3126356

3287. 1-Alkyl 2-Acylglycerol 3-Phosphocholine Transport, EC 3.6.3.44, 3.6.3.1
   1-alkyl-2-lysoglycerol-3-phosphocholine [cytosol] + ATP [cytosol] + H2O [cytosol] => 1-alkyl-2-lysoglycerol-3-phosphocholine [extracellular] + ADP [cytosol] + H+ [cytosol] + Pi [cytosol]
   Genes: ABCB4 or ATP8B1 or ATP8B2 or ABCA1 or ATP10A
   Evidence: PMID 9070263, 11355874, 25947375 Closed in the default model.

3288. Transport of 1-Alkyl 2-Acteylglycerol 3-Phosphocholine, EC 3.6.3.44, 3.6.3.1
   2-acetyl-1-alkyl-sn-glycero-3-phosphocholine [cytosol] + ATP [cytosol] + H2O [cytosol] => 2-acetyl-1-alkyl-sn-glycero-3-phosphocholine [extracellular] + ADP [cytosol] + H+ [cytosol] + Pi [cytosol]
   Genes: ABCB4 or ATP8B1 or ATP8B2 or ABCA1 or ATP10A
   Evidence: PMID 9070263, 11355874, 25947375 Closed in the default model.

3289. Transport of Sphingomyeline
   SM pool [cytosol] => SM pool [extracellular]

3290. Extracellular Transport of Digalactosylceramidesulfate, Active Transport, EC 3.6.3.44
   ATP [cytosol] + digalactosylceramidesulfate [cytosol] + H2O [cytosol] => ADP [cytosol] + digalactosylceramidesulfate [extracellular] + H+ [cytosol] + Pi [cytosol]
   Genes: ABCB1 or ABCC1 Closed in the default model.

3291. Extracellular Transport of Sphingomyeline, Active Transport, EC 3.6.3.44
   ATP [cytosol] + H2O [cytosol] + SM pool [cytosol] => ADP [cytosol] + H+ [cytosol] + Pi [cytosol] + SM pool [extracellular]
   Genes: ABCB1 or ABCC1 Closed in the default model.

3292. Transport of 2-Hydroxy-Glutarate, Extracellular
   2-Hydroxy-Glutarate [cytosol] => 2-Hydroxy-Glutarate [extracellular]
   Evidence: PMID 16573641 Closed in the default model.

3293. Transport of Glutarate, Extracellular
   Glutarate [cytosol] => Glutarate [extracellular] Closed in the default model.

3294. Transport of 7Z, 10Z-Hexadecadienoic Acid into Cytosol
   7Z,10Z-Hexadecadienoic Acid [mitochondria] + H+ [inner mitochondria] => H+ [mitochondria] + 7Z,10Z-Hexadecadienoic Acid [cytosol]
   Genes: UCP1
   Evidence: PMID 20388489, 18628202, 11446442, 10428973 Closed in the default model.

3295. Transport of 7Z, 10Z-Hexadecadienoic Acid into Extracellular Space
   ATP [cytosol] + H2O [cytosol] + 7Z,10Z-Hexadecadienoic Acid [cytosol] => ADP [cytosol] + H+ [cytosol] + Pi [cytosol] + 7Z,10Z-Hexadecadienoic Acid [extracellular]
   Evidence: PMID 24653705, 9831619, 5555776, 23104810 Closed in the default model.

3296. Transport of 7, 10, 13-Hexadecatrienoic Acid into Cytosol
   (Z,Z,Z)-7,10,13-Hexadecatrienoic Acid [mitochondria] + H+ [inner mitochondria] => H+ [mitochondria] + (Z,Z,Z)-7,10,13-Hexadecatrienoic Acid [cytosol]
   Genes: UCP1
   Evidence: PMID 20388489, 18628202, 11446442, 10428973 Closed in the default model.

3297. Transport of 7, 10, 13-Hexadecatrienoic Acid into Extracellular Space
   ATP [cytosol] + H2O [cytosol] + (Z,Z,Z)-7,10,13-Hexadecatrienoic Acid [cytosol] => ADP [cytosol] + H+ [cytosol] + Pi [cytosol] + (Z,Z,Z)-7,10,13-Hexadecatrienoic Acid [extracellular]
   Evidence: PMID 24653705, 9831619, 5555776, 23104810 Closed in the default model.

3298. Transport of Trans-Delta-2-Heptadecanoic Acid, Mitochondrial
   Trans-Delta-2-Heptadecanoic Acid [mitochondria] + H+ [inner mitochondria] => H+ [mitochondria] + Trans-Delta-2-Heptadecanoic Acid [cytosol]
   Genes: UCP1
   Evidence: PMID 20388489, 18628202, 11446442, 10428973 Closed in the default model.

3299. Transport of Trans-Delta-2-Heptadecanoic Acid, Extracellular
   ATP [cytosol] + H2O [cytosol] + Trans-Delta-2-Heptadecanoic Acid [cytosol] => ADP [cytosol] + H+ [cytosol] + Pi [cytosol] + Trans-Delta-2-Heptadecanoic Acid [extracellular]
   Evidence: PMID 24653705, 9831619, 5555776, 23104810 Closed in the default model.

3300. Transport of Trans, Cis, Cis-2, 11, 14-Eicosatrienoic Acid
   ATP [cytosol] + H2O [cytosol] + Trans,Cis,Cis-2,11,14-Eicosatrienoic Acid [cytosol] => ADP [cytosol] + H+ [cytosol] + Pi [cytosol] + Trans,Cis,Cis-2,11,14-Eicosatrienoic Acid [extracellular] Closed in the default model.

3301. Transport of 5, 8, 11, 14, 17-Eicosapentenoic Acid, Mitochondrial
   5,8,11,14,17-Eicosapentenoic Acid [mitochondria] + H+ [inner mitochondria] => H+ [mitochondria] + 5,8,11,14,17-Eicosapentenoic Acid [cytosol]
   Genes: UCP1
   Evidence: PMID 20388489, 18628202, 11446442, 10428973 Closed in the default model.

3302. Transport of 5, 8, 11, 14, 17-Eicosapentenoic Acid, Extracellular Space
   ATP [cytosol] + H2O [cytosol] + 5,8,11,14,17-Eicosapentenoic Acid [cytosol] => ADP [cytosol] + H+ [cytosol] + Pi [cytosol] + 5,8,11,14,17-Eicosapentenoic Acid [extracellular]
   Evidence: PMID 24653705, 9831619, 5555776, 23104810 Closed in the default model.

3303. Transport of Androst-4-Ene-3, 17-Dione, Extracellular
   4-androstene-3,17-dione [cytosol] + ATP [cytosol] + H2O [cytosol] => ADP [cytosol] + H+ [cytosol] + Pi [cytosol] + 4-androstene-3,17-dione [extracellular]
   Genes: ABCB1
   Evidence: PMID 15290871

3304. Transport of 5Alpha-Androstane-3Alpha, 17Beta-Diol, Extracellular
   5alpha-androstane-3alpha,17beta-diol [cytosol] + ATP [cytosol] + H2O [cytosol] => ADP [cytosol] + H+ [cytosol] + Pi [cytosol] + 5alpha-androstane-3alpha,17beta-diol [extracellular]
   Genes: ABCB1
   Evidence: PMID 15290871

3305. Transport of 2-Hydroxyestradiol-17Beta, Extracellular
   2-hydroxyestradiol-17beta [cytosol] + ATP [cytosol] + H2O [cytosol] => ADP [cytosol] + H+ [cytosol] + Pi [cytosol] + 2-hydroxyestradiol-17beta [extracellular]
   Genes: ABCB1
   Evidence: PMID 15290871 Closed in the default model.

3306. Transport of 2-Methoxyestrone, Extracellular
   2-methoxyestrone [cytosol] + ATP [cytosol] + H2O [cytosol] => ADP [cytosol] + H+ [cytosol] + Pi [cytosol] + 2-methoxyestrone [extracellular]
   Genes: ABCB1
   Evidence: PMID 15290871 Closed in the default model.

3307. Transport of 2-Methoxyestradiol-17Beta, Extracellular
   2-methoxyestradiol-17beta [cytosol] + ATP [cytosol] + H2O [cytosol] => ADP [cytosol] + H+ [cytosol] + Pi [cytosol] + 2-methoxyestradiol-17beta [extracellular]
   Genes: ABCB1
   Evidence: PMID 15290871

3308. Transport of 21-Hydroxyallopregnanolone, Extracellular
   21-hydroxyallopregnanolone [cytosol] + ATP [cytosol] + H2O [cytosol] => ADP [cytosol] + H+ [cytosol] + Pi [cytosol] + 21-hydroxyallopregnanolone [extracellular]
   Genes: ABCB1
   Evidence: PMID 15290871

3309. Transport of 11-Deoxycortisol, Extracellular
   11-deoxycortisol [cytosol] + ATP [cytosol] + H2O [cytosol] => ADP [cytosol] + H+ [cytosol] + Pi [cytosol] + 11-deoxycortisol [extracellular]
   Genes: ABCB1
   Evidence: PMID 15290871

3310. Transport of 11-Deoxycorticosterone, Extracellular
   11-deoxycorticosterone [cytosol] + ATP [cytosol] + H2O [cytosol] => ADP [cytosol] + H+ [cytosol] + Pi [cytosol] + 11-deoxycorticosterone [extracellular]
   Genes: ABCB1
   Evidence: PMID 15290871

3311. Transport of Pregnenolone, Extracellular
   ATP [cytosol] + H2O [cytosol] + pregnenolone [cytosol] => ADP [cytosol] + H+ [cytosol] + Pi [cytosol] + pregnenolone [extracellular]
   Genes: ABCB1
   Evidence: PMID 15290871

3312. Transport of Allopregnanolone, Extracellular
   allopregnanolone [cytosol] + ATP [cytosol] + H2O [cytosol] => ADP [cytosol] + H+ [cytosol] + Pi [cytosol] + allopregnanolone [extracellular]
   Genes: ABCB1
   Evidence: PMID 15290871

3313. Transport of 17Alpha-Hydroxyprogesterone, Extracellular
   17alpha-hydroxyprogesterone [cytosol] + ATP [cytosol] + H2O [cytosol] => ADP [cytosol] + H+ [cytosol] + Pi [cytosol] + 17alpha-hydroxyprogesterone [extracellular]
   Genes: ABCB1
   Evidence: PMID 15290871

3314. Transport of 17Alpha-Hydroxypregnenolone, Extracellular
   17alpha-hydroxypregnenolone [cytosol] + ATP [cytosol] + H2O [cytosol] => ADP [cytosol] + H+ [cytosol] + Pi [cytosol] + 17alpha-hydroxypregnenolone [extracellular]
   Genes: ABCB1
   Evidence: PMID 15290871

3315. Transport of 5Alpha-Pregnane-3, 20-Dione, Extracellular
   5alpha-pregnane-3,20-dione [cytosol] + ATP [cytosol] + H2O [cytosol] => ADP [cytosol] + H+ [cytosol] + Pi [cytosol] + 5alpha-pregnane-3,20-dione [extracellular]
   Genes: ABCB1
   Evidence: PMID 15290871

3316. Transport of Pregnenolone Sulfate, Extracellular
   ATP [cytosol] + H2O [cytosol] + pregnenolone sulfate [cytosol] => ADP [cytosol] + H+ [cytosol] + Pi [cytosol] + pregnenolone sulfate [extracellular]
   Genes: ABCB1
   Evidence: PMID 15290871

3317. Transport of 17Alpha-Hydroxypregnenolone Sulfate, Extracellular
   17alpha-hydroxypregnenolone sulfate [cytosol] + ATP [cytosol] + H2O [cytosol] => ADP [cytosol] + H+ [cytosol] + Pi [cytosol] + 17alpha-hydroxypregnenolone sulfate [extracellular]
   Genes: ABCB1
   Evidence: PMID 15290871

3318. Transport (ATP-Dependent) into Extracellular Space, EC 3.6.3.44
   4-hydroxy-2-nonenal [cytosol] + ATP [cytosol] + H2O [cytosol] => ADP [cytosol] + H+ [cytosol] + Pi [cytosol] + 4-hydroxy-2-nonenal [extracellular]
   Genes: ABCC1
   Evidence: PMID 17121932

3319. Transport by Glut-5 Transporter into Extracellular Space
   D-glucarate [extracellular] => D-glucarate [cytosol]
   Genes: SLC2A5
   Evidence: PMID 23084044 Closed in the default model.

3320. 2-Hydroxyphenylacetate Proton Symport, Cytosol, EC 3.6.3.44
   2-hydroxyphenylacetate [cytosol] + H+ [cytosol] <=> H+ [extracellular] + 2-hydroxyphenylacetate [extracellular]
   Genes: SLC16A1
   Evidence: PMID 15686408

3321. N (8)-Acetylspermidinium Transport, Cytosol
   N8-acetylspermidine [cytosol] <=> N8-acetylspermidine [extracellular]
   Genes: SLC22A1
   Evidence: PMID 23851697

3322. Facilitated Diffusion Through Uniport Oct1 into Extracellular Space, EC 3.6.3.44
   N-methylhistamine [cytosol] => N-methylhistamine [extracellular]
   Genes: SLC22A3
   Evidence: PMID 12883891, 16648665 Closed in the default model.

3323. Facilitated Diffusion Through Uniport Oct2 into Extracellular Space
   N-methylsalsolinol [cytosol] => N-methylsalsolinol [extracellular]
   Genes: SLC22A2
   Evidence: PMID 17460754 Closed in the default model.

3324. Facilitated Diffusion Through Uniport Oct2 into Extracellular Space, EC 3.6.3.44
   salsolinol [cytosol] <=> salsolinol [extracellular]
   Genes: SLC22A2
   Evidence: PMID 17460754

3325. Transport by Monocarboxylate Transporter-2 into Extracellular Space
   H+ [extracellular] + 2-oxobutyrate [extracellular] <=> 2-oxobutyrate [cytosol] + H+ [cytosol]
   Genes: SLC16A7
   Evidence: PMID 9786900, 17502341

3326. MAR05348
   2-oxobutyrate [cytosol] + H+ [cytosol] => 2-oxobutyrate [mitochondria] + H+ [mitochondria]
   Genes: SLC16A8 or SLC16A6 or SLC16A7 or SLC16A3 or SLC16A1 or SLC16A4 or SLC16A5
   Evidence: PMID 12107270, 12739169, 12829793, 17245649, 18375207, 8476015, 8557697, 9786900 Closed in the default model.

3327. MAR05349
   2-oxobutyrate [mitochondria] + H+ [inner mitochondria] => 2-oxobutyrate [cytosol] + H+ [mitochondria]
   Genes: SLC16A8 or SLC16A6 or SLC16A7 or SLC16A3 or SLC16A1 or SLC16A4 or SLC16A5
   Evidence: PMID 17603022, 6240978, 7876265 Closed in the default model.

3328. Transport by ABCg2 into Extracellular Space, EC 3.6.3.44
   ATP [cytosol] + H2O [cytosol] + protoporphyrin [cytosol] => ADP [cytosol] + H+ [cytosol] + Pi [cytosol] + protoporphyrin [extracellular]
   Genes: ABCG2
   Evidence: PMID 20705604

3329. Tyraminium Proton Symport, Cytosol, EC 3.6.3.44
   H+ [cytosol] + tyramine [cytosol] <=> H+ [extracellular] + tyramine [extracellular]
   Genes: SLC29A4
   Evidence: PMID 16099839

3330. Tryptaminium Transport, Cytosol
   H+ [cytosol] + tryptamine [cytosol] => H+ [extracellular] + tryptamine [extracellular]
   Genes: SLC29A4
   Evidence: PMID 16099839, 22396231 Closed in the default model.

3331. Transport by Pmat Transporter into Extracellular Space, EC 3.6.3.44
   H+ [cytosol] + N-methylsalsolinol [cytosol] => H+ [extracellular] + N-methylsalsolinol [extracellular]
   Genes: SLC29A4
   Evidence: PMID 26376205 Closed in the default model.

3332. Transport in via Sodium Symport into Extracellular Space
   Na+ [extracellular] + selenomethionine [extracellular] => Na+ [cytosol] + selenomethionine [cytosol]
   Genes: (CLTRN and SLC6A19) or (ACE2 and SLC6A19) or SLC38A1 or SLC38A2 or SLC22A5 or SLC6A14
   Evidence: PMID 2723818 Closed in the default model.

3333. Assumed Passive Diffusion into Extracellular Space
   selenomethionine [extracellular] <=> selenomethionine [cytosol]

3334. Transport (ATP-Dependent) into Extracellular Space
   5(S)-HEPE [cytosol] + ATP [cytosol] + H2O [cytosol] => ADP [cytosol] + H+ [cytosol] + Pi [cytosol] + 5(S)-HEPE [extracellular]
   Genes: ABCC1 or ABCC4
   Evidence: PMID 18353444, 23945567

3335. Transport (ATP-Dependent) into Extracellular Space, EC 3.6.3.44
   5,15-DiHETE [cytosol] + ATP [cytosol] + H2O [cytosol] => ADP [cytosol] + H+ [cytosol] + Pi [cytosol] + 5,15-DiHETE [extracellular]
   Genes: ABCC1 or ABCC4
   Evidence: PMID 18353444, 23945567

3336. Transport (ATP-Dependent) into Extracellular Space
   15-deoxy-prostaglandin J2 [cytosol] + ATP [cytosol] + H2O [cytosol] => ADP [cytosol] + H+ [cytosol] + Pi [cytosol] + 15-deoxy-prostaglandin J2 [extracellular]
   Genes: ABCC1 or ABCC4
   Evidence: PMID 12835412, 18353444 Closed in the default model.

3337. Transport (ATP-Dependent) into Extracellular Space, EC 3.6.3.44
   11-dehydro-thromboxane B2 [cytosol] + ATP [cytosol] + H2O [cytosol] => ADP [cytosol] + H+ [cytosol] + Pi [cytosol] + 11-dehydro-thromboxane B2 [extracellular]
   Genes: ABCC1 or ABCC4
   Evidence: PMID 12835412, 18353444

3338. Transport by Ent1/Ent2 into Extracellular Space
   quinonoid dihydrobiopterin [extracellular] <=> quinonoid dihydrobiopterin [cytosol]
   Genes: SLC29A1 or SLC29A2
   Evidence: PMID 20956085

3339. Export Mediated by ATP Binding Cassette (ABC) Transporters, EC 3.6.3.44
   ATP [cytosol] + H2O [cytosol] + sphingosine-1-phosphate [cytosol] => ADP [cytosol] + H+ [cytosol] + Pi [cytosol] + sphingosine-1-phosphate [extracellular]
   Genes: ABCC1 or ABCA1 Closed in the default model.

3340. Tyraminium Transport, Cytosol, EC 3.6.3.44
   tyramine [cytosol] => tyramine [extracellular]
   Genes: SLC22A2 or SLC22A3 or SLC22A1
   Evidence: PMID 16722235 Closed in the default model.

3341. Facilitated Diffusion Through Uniport Octs Transporters into Extracellular Space
   1,3-diaminopropane [cytosol] <=> 1,3-diaminopropane [extracellular]
   Genes: SLC22A2 or SLC22A3 or SLC22A1
   Evidence: PMID 23458604, 21128598

3342. (3, 4-Dihydroxyphenyl)Acetate (Dopac) Transport, Cytosol
   3,4-dihydroxyphenylacetate [cytosol] <=> 3,4-dihydroxyphenylacetate [extracellular]
   Genes: SLC22A8 or SLC22A6
   Evidence: PMID 14737013

3343. 3, 4-Dihydroxymandelate Transport, Cytosol
   3,4-dihydroxymandelate [cytosol] <=> 3,4-dihydroxymandelate [extracellular]
   Genes: SLC22A8 or SLC22A6
   Evidence: PMID 14737013

3344. 5-Methoxytryptophol Transport, Cytosol
   5-methoxytryptophol [cytosol] <=> 5-methoxytryptophol [extracellular]
   Genes: SLC22A8 or SLC22A6
   Evidence: PMID 14737013

3345. Transport of Isobutyrylglycine into Cytosol
   isobutyrylglycine [mitochondria] => isobutyrylglycine [cytosol]
   Evidence: PMID 20836999 Closed in the default model.

3346. Transport of Isobutyrylglycine into Extracellular Space, EC 3.1.2.2
   isobutyrylglycine [cytosol] => isobutyrylglycine [extracellular]
   Evidence: PMID 20836999 Closed in the default model.

3347. Transport of N-Acetyl-L-Cysteine into Cytosol
   N-acetyl-L-cysteine [mitochondria] <=> N-acetyl-L-cysteine [cytosol]

3348. Transport of N-Acetyl-L-Cysteine into Extracellular Space
   N-acetyl-L-cysteine [cytosol] <=> N-acetyl-L-cysteine [extracellular]

3349. Transport of Trans-4-Coumarate, Mitochondrial
   4-coumarate [mitochondria] => 4-coumarate [cytosol] Closed in the default model.

3350. Transport of 4-Hydroxybenzoate, Extracellular Space
   4-hydroxybenzoate [cytosol] => 4-hydroxybenzoate [extracellular]

3351. Transport of Succinic Semialdehyde, Mitochondrial
   succinate semialdehyde [mitochondria] => succinate semialdehyde [cytosol] Closed in the default model.

3352. Transport of Succinic Semialdehyde, Extracellular Space, EC 3.1.2.2
   succinate semialdehyde [cytosol] => succinate semialdehyde [extracellular] Closed in the default model.

3353. Transport of 15(R)-HEPE, Endoplasmatic Reticulum, Active Transport
   15(R)-HEPE [endoplasmic reticulum] + ATP [endoplasmic reticulum] + H2O [endoplasmic reticulum] => 15(R)-HEPE [cytosol] + ADP [endoplasmic reticulum] + H+ [endoplasmic reticulum] + Pi [endoplasmic reticulum]
   Evidence: PMID 24653705, 9831619, 5555776, 23104810 Closed in the default model.

3354. Transport of 15(R)-HEPE, Extracellular Space, Active Transport, EC 3.1.2.2
   15(R)-HEPE [cytosol] + ATP [cytosol] + H2O [cytosol] => ADP [cytosol] + H+ [cytosol] + Pi [cytosol] + 15(R)-HEPE [extracellular]
   Evidence: PMID 24653705, 9831619, 5555776, 23104810

3355. Transport of Succinic Semialdehyde, Mitochondrial
   ecgonine-methyl ester [endoplasmic reticulum] <=> ecgonine-methyl ester [cytosol]

3356. Transport of Succinic Semialdehyde, Extracellular Space
   ecgonine-methyl ester [cytosol] <=> ecgonine-methyl ester [extracellular]

3357. Transport of 12 Hydroxy Arachidonic Acid, Endoplasmatic Reticulum, Active Transport
   12-hydroxy-arachidonate [endoplasmic reticulum] + ATP [endoplasmic reticulum] + H2O [endoplasmic reticulum] => ADP [endoplasmic reticulum] + H+ [endoplasmic reticulum] + Pi [endoplasmic reticulum] + 12-hydroxy-arachidonate [cytosol]
   Evidence: PMID 9831619, 5555776, 23104810

3358. Transport of 12 Hydroxy Arachidonic Acid, Extracellular Space, Active Transport
   ATP [cytosol] + H2O [cytosol] + 12-hydroxy-arachidonate [cytosol] => ADP [cytosol] + H+ [cytosol] + Pi [cytosol] + 12-hydroxy-arachidonate [extracellular]
   Evidence: PMID 9831619, 5555776, 23104810

3359. Transport of 18 Hydroxy Arachidonic Acid, Endoplasmatic Reticulum, Active Transport
   18-hydroxy-arachidonate [endoplasmic reticulum] + ATP [endoplasmic reticulum] + H2O [endoplasmic reticulum] => ADP [endoplasmic reticulum] + H+ [endoplasmic reticulum] + Pi [endoplasmic reticulum] + 18-hydroxy-arachidonate [cytosol]
   Evidence: PMID 9831619, 5555776, 23104810

3360. Transport of 18 Hydroxy Arachidonic Acid, Extracellular Space, Active Transport
   ATP [cytosol] + H2O [cytosol] + 18-hydroxy-arachidonate [cytosol] => ADP [cytosol] + H+ [cytosol] + Pi [cytosol] + 18-hydroxy-arachidonate [extracellular]
   Evidence: PMID 9831619, 5555776, 23104810

3361. Transport of Squalene, Endoplasmatic Reticulum, within Chylomicron
   squalene [endoplasmic reticulum] => squalene [cytosol]
   Evidence: PMID 10998465 Closed in the default model.

3362. Transport of Squalene, Extracellular Space, within Chylomicron
   squalene [cytosol] => squalene [extracellular]
   Evidence: PMID 10998465

3363. Transport of 5-Guanidino-2-Oxopentanoic Acid, Peroxisomal
   5-guanidino-2-oxopentanoate [peroxisome] <=> 5-guanidino-2-oxopentanoate [cytosol]

3364. Transport of 5-Guanidino-2-Oxopentanoic Acid, Extracellular
   5-guanidino-2-oxopentanoate [cytosol] <=> 5-guanidino-2-oxopentanoate [extracellular]

3365. Transport of 3Beta-Hydroxyandrost-5-En-17-One
   ATP [cytosol] + dehydroepiandrosterone [cytosol] + H2O [cytosol] => ADP [cytosol] + H+ [cytosol] + Pi [cytosol] + dehydroepiandrosterone [extracellular]
   Evidence: PMID 15448171

3366. Transport of 16Alpha-Hydroxydehydroepiandrosterone, Endoplasmatic Reticulum
   16alpha-hydroxydehydroepiandrosterone [endoplasmic reticulum] + ATP [cytosol] + H2O [cytosol] => ADP [cytosol] + H+ [cytosol] + Pi [cytosol] + 16alpha-hydroxydehydroepiandrosterone [cytosol]
   Evidence: PMID 15290871 Closed in the default model.

3367. Transport of 16Alpha-Hydroxydehydroepiandrosterone, Extracellular
   ATP [cytosol] + H2O [cytosol] + 16alpha-hydroxydehydroepiandrosterone [cytosol] => ADP [cytosol] + H+ [cytosol] + Pi [cytosol] + 16alpha-hydroxydehydroepiandrosterone [extracellular]
   Genes: ABCB1
   Evidence: PMID 15290871 Closed in the default model.